2702.179 (emmamglass/bacterialvaginosis_interactions): Phenylalanine, tyrosine and tryptophan biosynthesis
Organism: Gardnerella vaginalis
16 reactions and 13 genes.
The model file names no subsystems; reactions are grouped by the subsystem or pathway that their identifiers have in BiGG, VMH, KEGG or MetaCyc, so a group may be only a fragment of its pathway.
The model names genes by KEGG entries, such as gva:HMPREF0424_0911. These are probably homologs, not this organism's own genes.

1. Shikimate 5-Dehydrogenase, EC 1.1.1.25, 1.1.1.282
   Shikimate + NADP <=> 3-Dehydroshikimate + NADPH + H+  (cytosol)
   Genes: gva:HMPREF0424_0911

2. 3-DEHYDROQUINATE-DEHYDRATASE-RXN, EC 4.2.1.10
   5-Dehydroquinate <=> H2O + 3-Dehydroshikimate  (cytosol)
   Genes: gva:HMPREF0424_0381

3. ATP:shikimate 3-phosphotransferase, EC 2.7.1.71
   ATP + Shikimate <=> ADP + H+ + 3-phosphoshikimate  (cytosol)
   Genes: gva:HMPREF0424_0380

4. 3-Phosphoshikimate 1-Carboxyvinyltransferase, EC 2.5.1.19
   3-phosphoshikimate + Phosphoenolpyruvate => 5-O--1-Carboxyvinyl-3-phosphoshikimate + Phosphate  (cytosol)
   Genes: gva:HMPREF0424_0622

5. Chorismate Synthase, EC 4.2.3.5
   5-O--1-Carboxyvinyl-3-phosphoshikimate => Chorismate + Phosphate  (cytosol)
   Genes: gva:HMPREF0424_0379

6. Chorismate Mutase, EC 5.4.99.5
   Chorismate => Prephenate  (cytosol)
   Genes: gva:HMPREF0424_0113 or gva:HMPREF0424_0482

7. Prephenate Dehydratase, EC 4.2.1.51, 4.2.1.91
   Prephenate + H+ => Phenylpyruvate + H2O + CO2  (cytosol)
   Genes: vfi:VF_1270 or bbay:A4V04_08065 or gva:HMPREF0424_0482

8. Prephenate Dehydrogenase, EC 1.3.1.12
   NAD + Prephenate => NADH + CO2 + p-hydroxyphenylpyruvate  (cytosol)
   Genes: gva:HMPREF0424_0483

9. L-Arogenate hydro-lyase (decarboxylating), EC 4.2.1.51, 4.2.1.91
   Pretyrosine + H+ => L-Phenylalanine + H2O + CO2  (cytosol)
   Genes: vfi:VF_1270 or bbay:A4V04_08065 or gva:HMPREF0424_0482

10. ANPRT, EC 2.4.2.18
   Anthranilate + PRPP => N-5-phosphoribosyl-anthranilate + PPi + H+  (cytosol)
   Genes: daa:AKL17_1428

11. N-(5-Phospho-beta-D-ribosyl)anthranilate ketol-isomerase, EC 5.3.1.24
   N-5-phosphoribosyl-anthranilate <=> 1-(2-carboxyphenylamino)-1-deoxyribulose 5-phosphate  (cytosol)

12. 1-(2-Carboxyphenylamino)-1-Deoxy-D-Ribulose-5-Phosphate Carboxy-Lyase(Cyclizing), EC 4.1.1.48
   1-(2-carboxyphenylamino)-1-deoxyribulose 5-phosphate + H+ => H2O + CO2 + Indoleglycerol phosphate  (cytosol)

13. (1S,2R)-1-C-(Indol-3-Yl)Glycerol 3-Phosphate D-Glyceraldehyde-3-Phosphate-Lyase, EC 4.1.2.8, 4.2.1.20
   Indoleglycerol phosphate <=> indol + Glyceraldehyde3-phosphate  (cytosol)
   Genes: gva:HMPREF0424_1349

14. L-Serine hydro-lyase (adding indoleglycerol-phosphate), EC 4.2.1.122, 4.2.1.20
   L-Serine + indol => L-Tryptophan + H2O  (cytosol)
   Genes: gva:HMPREF0424_1349

15. Dahpsyn-Rxn.N, EC 2.5.1.54, 4.1.2.15
   H2O + Phosphoenolpyruvate + D-Erythrose4-phosphate => Phosphate + DAHP  (cytosol)
   Genes: gva:HMPREF0424_0218

16. 3-Dehydroquinate-Synthase-Rxn.D, EC 4.2.3.4
   DAHP => 5-Dehydroquinate + Phosphate  (cytosol)
   Genes: gva:HMPREF0424_0380

Genes: gva:HMPREF0424_0622, gva:HMPREF0424_0911, gva:HMPREF0424_0379, gva:HMPREF0424_0380, vfi:VF_1270, bbay:A4V04_08065, gva:HMPREF0424_0482, gva:HMPREF0424_0113, gva:HMPREF0424_0483, gva:HMPREF0424_1349, daa:AKL17_1428, gva:HMPREF0424_0381, gva:HMPREF0424_0218